One subsystem of Gut microbiome atlas model msp_0387, a genome-scale metabolic model of Firmicutes bacterium CAG:882 (metagenomic species pangenome msp_0387): 11 reactions.
The model file names no subsystems; reactions are grouped by the subsystem or pathway that their identifiers have in BiGG, VMH, KEGG or MetaCyc, so a group may be only a fragment of its pathway.

- NADH + H+ + D-Glyceraldehyde => NAD + Glycerol in the cytosol. Glycerol:NAD+ oxidoreductase (EC 1.1.1.1, 1.1.1.2, 1.1.1.21, 1.1.1.72), no gene assigned.
- ATP + Glycerol => ADP + Glycerol-3-phosphate in the cytosol. ATP:glycerol 3-phosphotransferase (EC 2.7.1.30), no gene assigned.
- Glycerol-3-phosphate + Acyl-CoA => CoA + 1-Acyl-sn-glycerol 3-phosphate in the cytosol. acyl-CoA:sn-glycerol-3-phosphate 1-O-acyltransferase (EC 2.3.1.15), no gene assigned.
- 1-Acyl-sn-glycerol 3-phosphate + Acyl-CoA => CoA + 1,2-diacyl-sn-glycerol 3-phosphate in the cytosol. 1-acylglycerol-3-phosphate O-acyltransferase (EC 2.3.1.51), no gene assigned.
- NADPH + H+ + D-Glyceraldehyde => NADP + Glycerol in the cytosol. Glycerol:NADP+ oxidoreductase (EC 1.1.1.1, 1.1.1.2, 1.1.1.21, 1.1.1.72), no gene assigned.
- H2O + NAD + D-Glyceraldehyde => NADH + 2 H+ + Glycerate in the cytosol. D-Glyceraldehyde:NAD+ oxidoreductase (EC 1.2.1.3), no gene assigned.
- Phosphatidylglycerol + Diglucosyl-diacylglycerol <=> 1,2-Diacyl-sn-glycerol + Glycerophosphoglycoglycerolipid in the cytosol. Phosphatidylglycerol:membrane-derived-oligosaccharide-D-glucose (EC 2.7.8.20), no gene assigned.
- ATP + 1,2-Diacyl-sn-glycerol => ADP + 1,2-diacyl-sn-glycerol 3-phosphate in the cytosol. ATP:1,2-diacylglycerol 3-phosphotransferase (EC 2.7.1.107), no gene assigned.
- H2O + 1,2-Diacyl-sn-glycerol => Carboxylic acid + H+ + Glyceride in the cytosol. 1,2-Diacyl-sn-glycerol acylhydrolase (EC 3.1.1.3, 3.1.1.79), no gene assigned.
- H2O + Glyceride => Carboxylic acid + H+ + Glycerol in the cytosol. Glycerol-ester acylhydrolase (EC 3.1.1.23, 3.1.1.79), no gene assigned.
- H2O + DGDG => Galactose + MGDG in the cytosol. Digalactosyl-diacylglycerol galactohydrolase (EC 3.2.1.22), no gene assigned.

Subsystem: Glycerolipid metabolism